Valine, leucine and isoleucine biosynthesis in an organism or community that the file does not name
Subsystem of 1121308.8.PATRIC.KEGGprot.bhi (csbl/cdifficile_diet_interactions), a genome-scale metabolic model of an organism or community that the file does not name. It holds 13 reactions and 8 genes.
The model file names no subsystems; reactions are grouped by the subsystem or pathway that their identifiers have in BiGG, VMH, KEGG or MetaCyc, so a group may be only a fragment of its pathway.
Identifiers like cdf:CD630_09900 are KEGG genes, often of other species, which seem to stand in for this genome's matching genes.

1. (R)-2-Methylmalate Hydro-Lyase (rxn32196_c), EC 4.2.1.35
   D-Citramalate <-> H2O + Citraconate  (cytosol)
   Genes: cdf:CD630_09900 or cdf:CD630_09910

2. 2-methylmaleate hydratase (rxn33387_c)
   Citraconate + H2O <-> D-erythro-3-Methylmalate  (cytosol)
   Genes: cdf:CD630_09900 or cdf:CD630_09910

3. (2R,3S)-3-methylmalate:NAD+ oxidoreductase (rxn32091_c), EC 1.1.1.85
   NAD + D-erythro-3-Methylmalate -> NADH + CO2 + 2-Oxobutyrate  (cytosol)
   Genes: cdf:CD630_09920

4. Acetolactate Synthase (rxn27667_c), EC 2.2.1.6
   Pyruvate + H+ + 2-Oxobutyrate <-> CO2 + 2-Aceto-2-hydroxybutanoate  (cytosol)
   Genes: cdf:CD630_15660

5. (S)-2-Aceto-2-hydroxybutanoate:NADP+ oxidoreductase (isomerizing) (rxn32798_c), EC 1.1.1.86, 5.4.99.3
   2-Aceto-2-hydroxybutanoate <-> (R)-3-Hydroxy-3-methyl-2-oxopentanoate  (cytosol)
   Genes: cdc:CD196_1436

6. (R)-2,3-Dihydroxy-3-methylpentanoate:NADP+ oxidoreductase (rxn31982_c), EC 1.1.1.86
   2,3-Dihydroxy-3-methylvalerate + NADP <-> NADPH + H+ + (R)-3-Hydroxy-3-methyl-2-oxopentanoate  (cytosol)
   Genes: cdc:CD196_1436

7. Isopropylmalate Isomerase (rxn33015_c), EC 4.2.1.33
   3-Isopropylmalate <-> H2O + 2-Isopropylmaleate  (cytosol)
   Genes: cdf:CD630_09900 or cdf:CD630_09910

8. Isopropylmalate Isomerase (rxn27543_c), EC 4.2.1.33
   2-Isopropylmalate <-> 2-Isopropylmaleate + H2O  (cytosol)
   Genes: cdf:CD630_09900 or cdf:CD630_09910

9. (S)-2-Acetolactate methylmutase (rxn32500_c), EC 1.1.1.86, 5.4.99.3
   (2S)-2-hydroxy-2-methyl-3-oxobutanoate <-> 2-Oxo-3-hydroxyisovalerate  (cytosol)
   Genes: cdc:CD196_1436

10. (R)-2,3-Dihydroxy-3-methylbutanoate:NADP+ oxidoreductase (rxn31783_c), EC 1.1.1.86
   NADP + 2,3-Dihydroxy-isovalerate <-> NADPH + H+ + 2-Oxo-3-hydroxyisovalerate  (cytosol)
   Genes: cdc:CD196_1436

11. Dihydroxy-Acid Dehydratase (rxn27818_c), EC 4.2.1.9
   2,3-Dihydroxy-3-methylvalerate -> H2O + 3MOP  (cytosol)
   Genes: cdf:CD630_20140

12. (2R,3S)-3-isopropylmalate:NAD+ oxidoreductase (rxn37956_c), EC 1.1.1.85
   NAD + 3-Isopropylmalate <-> 2-isopropyl-3-oxosuccinate + NADH + H+  (cytosol)
   Genes: cdf:CD630_09920

13. 2-Isopropylmalate Synthase (rxn30151_c), EC 2.3.3.13, 4.1.3.12
   H2O + Acetyl-CoA + 3-Methyl-2-oxobutanoate -> CoA + H+ + 2-Isopropylmalate  (cytosol)
   Genes: csci:HDCHBGLK_03218 or cdf:CD630_09890

Genes: cdf:CD630_09900, cdf:CD630_09910, cdc:CD196_1436, cdf:CD630_20140, cdf:CD630_09920, csci:HDCHBGLK_03218, cdf:CD630_09890, cdf:CD630_15660